# Cardiolipin Biosynthesis CL(11:0/11:0/i-12:0/a-13:0) (PW184477)

Organism: Homo sapiens
Category: Metabolic

## Reactions among these elements
1. Dihydroxyacetone phosphate + NADH => Glycerol 3-phosphate + NAD; enzyme: Glycerol-3-phosphate dehydrogenase [NAD(+)], cytoplasmic (GPD1)

## Proteins
Glycerol-3-phosphate dehydrogenase [NAD(+)], cytoplasmic (GPD1, P21695); 1-Acyl-sn-glycerol-3-phosphate acyltransferase epsilon (AGPAT5, Q9NUQ2); Phosphatidate cytidylyltransferase 2 (CDS2, O95674); CDP-diacylglycerol--glycerol-3-phosphate 3-phosphatidyltransferase, mitochondrial (PGS1, Q32NB8); Phosphatidylglycerophosphatase and protein-tyrosine phosphatase 1 (PTPMT1, Q8WUK0); Cardiolipin synthase (CRLS1, Q9UJA2); Glycerol-3-phosphate acyltransferase

## Genes in the diagram
GPAM

## Metabolites
CDP-DG(i-12:0/a-13:0); Coenzyme A; Cytidine monophosphate; Cytidine triphosphate; Dihydroxyacetone phosphate; Glycerol 3-phosphate; Hydrogen Ion; NAD; NADH; PG(16:0/16:0); Phosphate; Pyrophosphate; Undecanoyl-CoA; Water

## Description
Cardiolipin (CL) is an important component of the inner mitochondrial membrane where it constitutes about 20% of the total lipid composition. It is essential for the optimal function of numerous enzymes that are involved in mitochondrial energy metabolism (Wikipedia). Cardiolipin biosynthesis occurs mainly in the mitochondria, but there also exists an alternative synthesis route for CDP-diacylglycerol that takes place in the endoplasmic reticulum. This second route may supplement this pathway. All membrane-localized enzymes are coloured dark green in the image. First, dihydroxyacetone phosphate (or glycerone phosphate) from glycolysis is used by the cytosolic enzyme glycerol-3-phosphate dehydrogenase [NAD(+)] to synthesize sn-glycerol 3-phosphate. Second, the mitochondrial outer membrane enzyme glycerol-3-phosphate acyltransferase esterifies an acyl-group to the sn-1 position of sn-glycerol 3-phosphate to form 1-acyl-sn-glycerol 3-phosphate (lysophosphatidic acid or LPA). Third, the enzyme 1-acyl-sn-glycerol-3-phosphate acyltransferase converts LPA into phosphatidic acid (PA or 1,2-diacyl-sn-glycerol 3-phosphate) by esterifying an acyl-group to the sn-2 position of the glycerol backbone. PA is then transferred to the inner mitochondrial membrane to continue cardiolipin synthesis. Fourth, magnesium-dependent phosphatidate cytidylyltransferase catalyzes the conversion of PA into CDP-diacylglycerol. Fifth, CDP-diacylglycerol--glycerol-3-phosphate 3-phosphatidyltransferase synthesizes phosphatidylglycerophosphate (PGP). Sixth, phosphatidylglycerophosphatase and protein-tyrosine phosphatase dephosphorylates PGP to form phosphatidylglycerol (PG). Last, cardiolipin synthase catalyzes the synthesis of cardiolipin by transferring a phosphatidyl group from a second CDP-diacylglycerol to PG. It requires a divalent metal cation cofactor.

## References
PMID 16678169, PMID 21173190, PMID 22409430, PMID 18238778, PMID 16460752